One subsystem of SRR9205836.asm1 (Gibbons-Lab/2021_microbiome_course_data), a genome-scale metabolic model of an organism or community that the file does not name: 3 reactions and 2 genes.
The model file names no subsystems; reactions are grouped by the subsystem or pathway that their identifiers have in BiGG, VMH, KEGG or MetaCyc, so a group may be only a fragment of its pathway.

1. 4 amino 5 hydroxymethyl 2 methylpyrimidine synthetase
   5-amino-1-(5-phospho-D-ribosyl)imidazole + 2 H+ → 4-Amino-5-hydroxymethyl-2-methylpyrimidine + Glycolaldehyde + Phosphate  (cytosol)
   Genes: k141_8_192

2. Thiazole synthesis from xylulose
   L-Cysteine + 1-deoxy-D-xylulose + Oxidized ferredoxin + L-Tyrosine → 4-Hydroxy-benzyl alcohol + 4-Methyl-5-(2-hydroxyethyl)-thiazole + CO2 + Reduced ferredoxin + H2O + 2 H+ + Ammonium + Pyruvate  (cytosol)
   Genes: k141_8_193

3. Thiaminase, EC 3.5.99.2
   H2O + Thiamin → 4-Amino-5-hydroxymethyl-2-methylpyrimidine + 4-Methyl-5-(2-hydroxyethyl)-thiazole + H+  (cytosol)

Genes: k141_8_192, k141_8_193

Subsystem: Thiamine metabolism